Pathway: Nucleotide metabolism - Microcystis viridis
KEGG pathway mvz01232
Organism: Microcystis viridis (Prokaryotes > Bacteria > Cyanobacteriota > Microcystis)
Derived from the reference map by orthology, which does not show that the pathway is active here.
Class: Pathway map

Deoxyribonucleotide biosynthesis, ADP/GDP/CDP/UDP => dATP/dGTP/dCTP/dUTP (module M00053, complete in this genome):
(1) ADP => dADP. dADP + Thioredoxin disulfide + H2O <=> Thioredoxin + ADP (R02017, EC 1.17.4.1). Catalysed by ribonucleoside-diphosphate reductase alpha chain: myaer102_17830; ribonucleoside-diphosphate reductase beta chain: myaer102_17760.
(2) dADP <=> dATP. ATP + dADP <=> ADP + dATP (R01137, EC 2.7.4.6). Catalysed by nucleoside-diphosphate kinase: myaer102_28940.
(3) New starting compound: GDP => dGDP. dGDP + Thioredoxin disulfide + H2O <=> GDP + Thioredoxin (R02019, EC 1.17.4.1). Catalysed by ribonucleoside-diphosphate reductase alpha chain: myaer102_17830; ribonucleoside-diphosphate reductase beta chain: myaer102_17760.
(4) dGDP <=> dGTP. ATP + dGDP <=> ADP + dGTP (R01857, EC 2.7.4.6). Catalysed by nucleoside-diphosphate kinase: myaer102_28940.
(5) New starting compound: CDP => dCDP. dCDP + Thioredoxin disulfide + H2O <=> Thioredoxin + CDP (R02024, EC 1.17.4.1). Catalysed by ribonucleoside-diphosphate reductase alpha chain: myaer102_17830; ribonucleoside-diphosphate reductase beta chain: myaer102_17760.
(6) dCDP <=> dCTP. ATP + dCDP <=> ADP + dCTP (R02326, EC 2.7.4.6). Catalysed by nucleoside-diphosphate kinase: myaer102_28940.
(7) New starting compound: UDP <=> dUDP. dUDP + Thioredoxin disulfide + H2O <=> Thioredoxin + UDP (R02018, EC 1.17.4.1). Catalysed by ribonucleoside-diphosphate reductase alpha chain: myaer102_17830; ribonucleoside-diphosphate reductase beta chain: myaer102_17760.
(8) dUDP <=> dUTP. ATP + dUDP <=> ADP + dUTP (R02331, EC 2.7.4.6). Catalysed by nucleoside-diphosphate kinase: myaer102_28940.

Guanine ribonucleotide biosynthesis, IMP => GDP,GTP (module M00050, complete in this genome):
(1) IMP => Xanthosine 5'-phosphate. IMP + NAD+ + H2O <=> Xanthosine 5'-phosphate + NADH + H+ (R01130, EC 1.1.1.205). Catalysed by IMP dehydrogenase: myaer102_27360.
(2) Xanthosine 5'-phosphate => GMP. ATP + Xanthosine 5'-phosphate + Ammonia <=> AMP + Diphosphate + GMP (R01230, EC 6.3.5.2). Catalysed by GMP synthase (glutamine-hydrolysing): guaA (myaer102_50570). Alternatively: ATP + Xanthosine 5'-phosphate + L-Glutamine + H2O <=> AMP + Diphosphate + GMP + L-Glutamate (R01231, EC 6.3.5.2). Catalysed by GMP synthase (glutamine-hydrolysing): guaA.
(3) GMP <=> GDP. ATP + GMP <=> ADP + GDP (R00332, EC 2.7.4.8). Catalysed by guanylate kinase: myaer102_45900.
(4) GDP <=> GTP. ATP + GDP <=> ADP + GTP (R00330, EC 2.7.4.6). Catalysed by nucleoside-diphosphate kinase: myaer102_28940.

Pyrimidine ribonucleotide biosynthesis, UMP => UDP/UTP,CDP/CTP (module M00052, complete in this genome):
(1) UMP <=> UDP. ATP + UMP <=> ADP + UDP (R00158, EC 2.7.4.22). Catalysed by uridylate kinase: pyrH (myaer102_06350).
(2) UDP <=> UTP. ATP + UDP <=> ADP + UTP (R00156, EC 2.7.4.6). Catalysed by nucleoside-diphosphate kinase: myaer102_28940.
(3) UTP => CTP. ATP + UTP + Ammonia <=> ADP + Orthophosphate + CTP (R00571, EC 6.3.4.2). Catalysed by CTP synthase: pyrG (myaer102_48370). Alternatively: ATP + UTP + L-Glutamine + H2O <=> ADP + Orthophosphate + CTP + L-Glutamate (R00573, EC 6.3.4.2). Catalysed by CTP synthase: pyrG.
(4) CTP <=> CDP. ATP + CDP <=> ADP + CTP (R00570, EC 2.7.4.6). Catalysed by nucleoside-diphosphate kinase: myaer102_28940.

Adenine ribonucleotide biosynthesis, IMP => ADP,ATP (module M00049, complete in this genome):
(1) IMP => N6-(1,2-Dicarboxyethyl)-AMP. GTP + IMP + L-Aspartate <=> GDP + Orthophosphate + N6-(1,2-Dicarboxyethyl)-AMP (R01135, EC 6.3.4.4). Catalysed by adenylosuccinate synthase: purA (myaer102_52740).
(2) N6-(1,2-Dicarboxyethyl)-AMP => AMP. N6-(1,2-Dicarboxyethyl)-AMP <=> Fumarate + AMP (R01083, EC 4.3.2.2). Catalysed by adenylosuccinate lyase: purB (myaer102_06020).
(3) AMP <=> ADP. ATP + AMP <=> 2 ADP (R00127, EC 2.7.4.3). Catalysed by adenylate kinase: adk (myaer102_29440).
(4) ADP <=> ATP. ATP + NDP <=> ADP + Nucleoside triphosphate (R00331, EC 2.7.4.6). Catalysed by nucleoside-diphosphate kinase: myaer102_28940.

Pyrimidine deoxyribonucleotide biosynthesis, UDP => dTTP (module M00938, partly present):
(1) UDP <=> dUDP. Reaction R02018 (myaer102_17830, myaer102_17760), as in step 7 of module M00053.
(2) dUDP <=> dUTP. Reaction R02331 (myaer102_28940), as in step 8 of module M00053.
(3) dUTP => dUMP. Reaction R02100. No gene is listed for this step.
(4) dUMP => dTMP. dUMP + 5,10-Methylenetetrahydrofolate <=> Dihydrofolate + dTMP (R02101, EC 2.1.1.45). Catalysed by thymidylate synthase: myaer102_16920.
(5) dTMP => dTDP. ATP + dTMP <=> ADP + dTDP (R02094, EC 2.7.4.9). Catalysed by dTMP kinase: myaer102_16930.
(6) dTDP <=> dTTP. ATP + dTDP <=> ADP + dTTP (R02093, EC 2.7.4.6). Catalysed by nucleoside-diphosphate kinase: myaer102_28940.

Adenine ribonucleotide degradation, AMP => Urate (module M00958, partly present):
(1) AMP => IMP. Reaction R00181. No gene is listed for this step.
(2) IMP => Inosine. IMP + H2O <=> Inosine + Orthophosphate (R01126, EC 3.1.3.5). Catalysed by 5'/3'-nucleotidase: myaer102_23810.
(3) From the substrate of step 1: AMP => Adenosine. AMP + H2O <=> Adenosine + Orthophosphate (R00183, EC 3.1.3.5). Catalysed by 5'/3'-nucleotidase: myaer102_23810.
(4) Adenosine => Inosine. Adenosine + H2O <=> Inosine + Ammonia (R01560, EC 3.5.4.4). Catalysed by adenosine deaminase: myaer102_23630; purine-nucleoside/S-methyl-5'-thioadenosine phosphorylase / adenosine deaminase: myaer102_25650.
(5) Inosine <=> Hypoxanthine. Inosine + Orthophosphate <=> Hypoxanthine + alpha-D-Ribose 1-phosphate (R01863, EC 2.4.2.1). Catalysed by purine-nucleoside/S-methyl-5'-thioadenosine phosphorylase / adenosine deaminase: myaer102_25650.
(6) Hypoxanthine => Xanthine. Reaction R01768 or R01769. No gene is listed for this step.
(7) Xanthine => Urate. Reaction R02103 or R02107. No gene is listed for this step.

Guanine ribonucleotide degradation, GMP => Urate (module M00959, partly present):
(1) GMP => Guanosine. GMP + H2O <=> Guanosine + Orthophosphate (R01227, EC 3.1.3.5). Catalysed by 5'/3'-nucleotidase: myaer102_23810.
(2) Guanosine <=> Guanine. Guanosine + Orthophosphate <=> Guanine + alpha-D-Ribose 1-phosphate (R02147, EC 2.4.2.1). Catalysed by purine-nucleoside/S-methyl-5'-thioadenosine phosphorylase / adenosine deaminase: myaer102_25650.
(3) Guanine => Xanthine. Reaction R01676. No gene is listed for this step.
(4) Xanthine => Urate. Reaction R02103 or R02107. No gene is listed for this step.

Further reactions:
Adenine <=> AMP. AMP + Diphosphate <=> Adenine + 5-Phospho-alpha-D-ribose 1-diphosphate (R00190, EC 2.4.2.7). Catalysed by adenine phosphoribosyltransferase: myaer102_15360.
dGMP => Deoxyguanosine. dGMP + H2O <=> Deoxyguanosine + Orthophosphate (R01968, EC 3.1.3.5). Catalysed by 5'/3'-nucleotidase: myaer102_23810.
dGMP <=> dGDP. ATP + dGMP <=> ADP + dGDP (R02090, EC 2.7.4.8). Catalysed by guanylate kinase: myaer102_45900.
Cytosine => Uracil. Cytosine + H2O <=> Uracil + Ammonia (R00974, EC 3.5.4.1). Catalysed by cytosine/creatinine deaminase: myaer102_40190.
Uracil => UMP. UMP + Diphosphate <=> Uracil + 5-Phospho-alpha-D-ribose 1-diphosphate (R00966, EC 2.4.2.9). Catalysed by uracil phosphoribosyltransferase: myaer102_54600; pyrimidine operon attenuation protein / uracil phosphoribosyltransferase: myaer102_19700.
UMP => Uridine. UMP + H2O <=> Uridine + Orthophosphate (R00963, EC 3.1.3.5). Catalysed by 5'/3'-nucleotidase: myaer102_23810.
Uridine <=> Uracil. Uridine + Orthophosphate <=> Uracil + alpha-D-Ribose 1-phosphate (R01876, EC 2.4.2.3). Catalysed by uridine phosphorylase: myaer102_49780.
CMP => Cytidine. CMP + H2O <=> Cytidine + Orthophosphate (R00511, EC 3.1.3.5). Catalysed by 5'/3'-nucleotidase: myaer102_23810.
CMP <=> CDP. ATP + CMP <=> ADP + CDP (R00512, EC 2.7.4.25). Catalysed by pantoate ligase / CMP/dCMP kinase: panC (myaer102_26870).
Cytidine => Uridine. Cytidine + H2O <=> Uridine + Ammonia (R01878, EC 3.5.4.5). Catalysed by cytidine deaminase: myaer102_07460.
dCMP => dUMP. dCMP + H2O <=> dUMP + Ammonia (R01663, EC 3.5.4.12). Catalysed by dCMP deaminase: myaer102_32760.
dUMP => dUDP. ATP + dUMP <=> ADP + dUDP (R02098, EC 2.7.4.9). Catalysed by dTMP kinase: myaer102_16930.
dUMP => Deoxyuridine. dUMP + H2O <=> Deoxyuridine + Orthophosphate (R02102, EC 3.1.3.5). Catalysed by 5'/3'-nucleotidase: myaer102_23810.
dCMP => Deoxycytidine. dCMP + H2O <=> Deoxycytidine + Orthophosphate (R01664, EC 3.1.3.5). Catalysed by 5'/3'-nucleotidase: myaer102_23810.
dCMP <=> dCDP. ATP + dCMP <=> ADP + dCDP (R01665, EC 2.7.4.25). Catalysed by pantoate ligase / CMP/dCMP kinase: panC.
Deoxycytidine => Deoxyuridine. Deoxycytidine + H2O <=> Deoxyuridine + Ammonia (R02485, EC 3.5.4.5). Catalysed by cytidine deaminase: myaer102_07460.
dTMP => Thymidine. dTMP + H2O <=> Thymidine + Orthophosphate (R01569, EC 3.1.3.5). Catalysed by 5'/3'-nucleotidase: myaer102_23810.
dTTP => dTMP. dTTP + H2O <=> dTMP + Diphosphate (R11323, EC 3.6.1.-). Catalysed by nucleoside triphosphate pyrophosphatase: myaer102_01250.
Adenosine <=> Adenine. Adenosine + Orthophosphate <=> Adenine + alpha-D-Ribose 1-phosphate (R01561, EC 2.4.2.1). Catalysed by purine-nucleoside/S-methyl-5'-thioadenosine phosphorylase / adenosine deaminase: myaer102_25650.
Xanthosine 5'-phosphate => Xanthosine. Xanthosine 5'-phosphate + H2O <=> Xanthosine + Orthophosphate (R02719, EC 3.1.3.5). Catalysed by 5'/3'-nucleotidase: myaer102_23810.
UTP => UMP. UTP + H2O <=> UMP + Diphosphate (R00662, EC 3.6.1.-). Catalysed by nucleoside triphosphate pyrophosphatase: myaer102_01250.
CTP => CMP. CTP + H2O <=> CMP + Diphosphate (R00515, EC 3.6.1.-). Catalysed by nucleoside triphosphate pyrophosphatase: myaer102_01250.
XTP => Xanthosine 5'-phosphate. XTP + H2O <=> Xanthosine 5'-phosphate + Diphosphate (R02720, EC 3.6.1.66). Catalysed by XTP/dITP diphosphohydrolase: myaer102_42690.
dIDP <=> dITP. ATP + dIDP <=> ADP + dITP (R03530, EC 2.7.4.6). Catalysed by nucleoside-diphosphate kinase: myaer102_28940.
dITP => 2'-Deoxyinosine 5'-phosphate. dITP + H2O <=> 2'-Deoxyinosine 5'-phosphate + Diphosphate (R03531, EC 3.6.1.66). Catalysed by XTP/dITP diphosphohydrolase: myaer102_42690.
2'-Deoxyinosine 5'-phosphate => Deoxyinosine. 2'-Deoxyinosine 5'-phosphate + H2O <=> Deoxyinosine + Orthophosphate (R12958, EC 3.1.3.5). Catalysed by 5'/3'-nucleotidase: myaer102_23810.
IDP <=> ITP. ATP + IDP <=> ADP + ITP (R00722, EC 2.7.4.6). Catalysed by nucleoside-diphosphate kinase: myaer102_28940.
dAMP <=> dADP. ATP + dAMP <=> ADP + dADP (R01547, EC 2.7.4.3). Catalysed by adenylate kinase: adk.
dAMP => Deoxyadenosine. dAMP + H2O <=> Deoxyadenosine + Orthophosphate (R02088, EC 3.1.3.5). Catalysed by 5'/3'-nucleotidase: myaer102_23810.
Deoxyadenosine => Deoxyinosine. Deoxyadenosine + H2O <=> Deoxyinosine + Ammonia (R02556, EC 3.5.4.4). Catalysed by adenosine deaminase: myaer102_23630.

Modules complete in this genome:
Adenine ribonucleotide biosynthesis, IMP => ADP,ATP (M00049)
Guanine ribonucleotide biosynthesis, IMP => GDP,GTP (M00050)
Pyrimidine ribonucleotide biosynthesis, UMP => UDP/UTP,CDP/CTP (M00052)
Deoxyribonucleotide biosynthesis, ADP/GDP/CDP/UDP => dATP/dGTP/dCTP/dUTP (M00053)
